One subsystem of Model Exported from COBRA Toolbox (emilpaulitz/PCM), a genome-scale metabolic model of Arabidopsis thaliana: 34 reactions and 16 genes.

- Prephytoene diphosphate => Diphosphate, Pyrophosphate + all-trans-Phytoene in the chloroplast. prephytoene diphosphate:geranylgeranyl-diphosphate geranylgeranyltransferase; 2.5.2.32 (EC 2.5.1.32), encoded by LOC4352846. KEGG R07270; MetaNetX MNXR149847.
- Prephytoene diphosphate <=> Diphosphate, Pyrophosphate + 15-cis-Phytoene in the chloroplast. prephytoene diphosphate:geranylgeranyl-diphosphate geranylgeranyltransferase; 2.5.2.32 (EC 2.5.1.32), encoded by PSY [AT5G17230]. Rhea 34479, 34480; KEGG R04218; MetaNetX MNXR148605.
- 15-cis-Phytoene + 2 Plastoquinone-9 => 2 Plastoquinol-9 + 9,15,9'-tricis-zeta-Carotene in the chloroplast. 15-cis-phytoene:plastoquinone oxidoreductase (EC 1.3.5.5), encoded by LOC4331854 or lcl_NC_029258.1_prot_XP_015633098.1_913 or lcl_NC_029258.1_prot_XP_015633100.1_914 or lcl_NC_029258.1_prot_XP_015633101.1_915. KEGG R09652; MetaNetX MNXR113066.
- 9,15,9'-tricis-zeta-Carotene <=> 9,9'-dicis-zeta-Carotene in the chloroplast. 9,15,9'-tricis-zeta-carotene cis-trans-isomerase (EC 5.2.1.12), encoded by Z-ISO [At1g10830]. Rhea 30967, 30968; KEGG R09655; MetaNetX MNXR113069.
- Quinone + 9,9'-dicis-zeta-Carotene <=> Hydroquinone + 7,9,9'-tricis-Neurosporene in the chloroplast. 9,9'-dicis-zeta-carotene:quinone oxidoreductase (EC 1.3.5.6), encoded by LOC4342680 or lcl_NC_029262.1_prot_XP_015646524.1_773. KEGG R09656; MetaNetX MNXR113070.
- Quinone + 7,9,9'-tricis-Neurosporene <=> Hydroquinone + 7,9,7',9'-tetracis-Lycopene in the chloroplast. 7,9,9'-tricis-neurosporene:quinone oxidoreductase (EC 1.3.5.6), encoded by LOC4342680 or lcl_NC_029262.1_prot_XP_015646524.1_773. KEGG R09658; MetaNetX MNXR113072.
- 15-cis-Phytoene + Plastoquinone-9 => Plastoquinol-9 + 15,9'-dicis-Phytofluene in the chloroplast. 15-cis-phytoene:plastoquinone oxidoreductase (EC 1.3.5.5), encoded by LOC4331854 or lcl_NC_029258.1_prot_XP_015633098.1_913 or lcl_NC_029258.1_prot_XP_015633100.1_914 or lcl_NC_029258.1_prot_XP_015633101.1_915. KEGG R09653; MetaNetX MNXR113067.
- Plastoquinone-9 + 15,9'-dicis-Phytofluene => Plastoquinol-9 + 9,15,9'-tricis-zeta-Carotene in the chloroplast. 15,9'-dicis-phytofluene:plastoquinone oxidoreductase (EC 1.3.5.5), encoded by LOC4331854 or lcl_NC_029258.1_prot_XP_015633098.1_913 or lcl_NC_029258.1_prot_XP_015633100.1_914 or lcl_NC_029258.1_prot_XP_015633101.1_915. KEGG R09654; MetaNetX MNXR113068.
- NAD+ + all-trans-Phytoene => NADH + H+, proton + all-trans-Phytofluene in the chloroplast. 15-cis-phytoene:plastoquinone oxidoreductase (EC 1.3.5.5), encoded by LOC4331854 or lcl_NC_029258.1_prot_XP_015633098.1_913 or lcl_NC_029258.1_prot_XP_015633100.1_914 or lcl_NC_029258.1_prot_XP_015633101.1_915. KEGG R04786; MetaNetX MNXR109115.
- NADH + O2, oxygen + H+, proton + all-trans-zeta-Carotene => 2 H2O, water + NAD+ + all-trans-Neurosporene in the chloroplast. zeta-Carotene, hydrogen-donor:oxygen oxidoreductase (EC 1.3.5.6, 1.3.99.30), encoded by lcl_NC_029262.1_prot_XP_015646524.1_773. KEGG R04798; MetaNetX MNXR109123.
- O2, oxygen + 2 H+, proton + 2 Reduced ferredoxin + alpha-Carotene <=> H2O, water + 2 Oxidized ferredoxin + Zeinoxanthin in the chloroplast. alpha-carotene,reduced ferredoxin [iron-sulfur] cluster:oxygen 3-oxidoreductase (EC 1.14.15.24), encoded by lcl_NC_029258.1_prot_XP_015628773.1_277 or lcl_NC_029259.1_prot_XP_015634148.1_2610 or lcl_NC_029265.1_prot_XP_015613806.1_1737. KEGG R07530; MetaNetX MNXR139544.
- O2, oxygen + 2 H+, proton + 2 Reduced ferredoxin + Echinenone <=> H2O, water + 2 Oxidized ferredoxin + 3'-Hydroxyechinenone in the chloroplast. echinenone,reduced ferredoxin [iron-sulfur] cluster:oxygen 3-oxidoreductase (EC 1.14.15.24), encoded by lcl_NC_029258.1_prot_XP_015628773.1_277 or lcl_NC_029259.1_prot_XP_015634148.1_2610 or lcl_NC_029265.1_prot_XP_015613806.1_1737. KEGG R07561; MetaNetX MNXR149977.
- O2, oxygen + 2 H+, proton + 2 Reduced ferredoxin + Echinenone <=> H2O, water + 2 Oxidized ferredoxin + 3-Hydroxyechinenone in the chloroplast. echinenone,reduced ferredoxin [iron-sulfur] cluster:oxygen 3-oxidoreductase (EC 1.14.15.24), encoded by lcl_NC_029258.1_prot_XP_015628773.1_277 or lcl_NC_029259.1_prot_XP_015634148.1_2610 or lcl_NC_029265.1_prot_XP_015613806.1_1737. KEGG R07562; MetaNetX MNXR149978.
- O2, oxygen + 2 H+, proton + 2 Reduced ferredoxin + 3'-Hydroxyechinenone <=> H2O, water + 2 Oxidized ferredoxin + Adonixanthin in the chloroplast. 3'-hydroxyechinenone,reduced ferredoxin [iron-sulfur] cluster:oxygen 3-oxidoreductase (EC 1.14.15.24), encoded by lcl_NC_029258.1_prot_XP_015628773.1_277 or lcl_NC_029259.1_prot_XP_015634148.1_2610 or lcl_NC_029265.1_prot_XP_015613806.1_1737. KEGG R07569; MetaNetX MNXR149988.
- O2, oxygen + 2 H+, proton + 2 Reduced ferredoxin + 3-Hydroxyechinenone <=> H2O, water + 2 Oxidized ferredoxin + Adonixanthin in the chloroplast. 3-hydroxyechinenone,reduced ferredoxin [iron-sulfur] cluster:oxygen 3-oxidoreductase (EC 1.14.15.24), encoded by lcl_NC_029258.1_prot_XP_015628773.1_277 or lcl_NC_029259.1_prot_XP_015634148.1_2610 or lcl_NC_029265.1_prot_XP_015613806.1_1737. KEGG R07570; MetaNetX MNXR149989.
- O2, oxygen + H+, proton + [Reduced NADPH---hemoprotein reductase] + alpha-Carotene <=> H2O, water + [Oxidized NADPH---hemoprotein reductase] + alpha-Cryptoxanthin in the chloroplast. alpha-carotene,[reduced NADPH---hemoprotein reductase]:oxygen oxidoreductase (3-hydroxylating) (EC 1.14.14.158), no gene assigned. KEGG R07850; MetaNetX MNXR111434.
- O2, oxygen + 2 H+, proton + 2 Reduced ferredoxin + alpha-Cryptoxanthin <=> H2O, water + 2 Oxidized ferredoxin + Lutein in the chloroplast. alpha-cryptoxanthin,reduced ferredoxin [iron-sulfur] cluster:oxygen 3-oxidoreductase (EC 1.14.15.24), encoded by lcl_NC_029258.1_prot_XP_015628773.1_277 or lcl_NC_029259.1_prot_XP_015634148.1_2610 or lcl_NC_029265.1_prot_XP_015613806.1_1737. KEGG R07851; MetaNetX MNXR111435.
- O2, oxygen + 2 alpha-Zeacarotene <=> 2 H2O, water + 2 delta-Carotene in the chloroplast. rxn04770, no gene assigned. KEGG R06961; MetaNetX MNXR110684. GPR unknown but connects the carotenoid metabolism
- delta-Carotene => alpha-Carotene in the chloroplast. carotenoid beta-end group lyase (decyclizing); 5.5.1.19, encoded by LOC4328572. KEGG R06962; MetaNetX MNXR145420.
- delta-Carotene <=> epsilon-Carotene in the chloroplast. carotenoid psi-end group lyase (decyclizing); 5.5.1.18, encoded by LUT2 [AT5G57030]. Rhea 53128, 53129; KEGG R07840; MetaNetX MNXR145424.
- NADPH + [Oxidized NADPH---hemoprotein reductase] <=> NADP+ + [Reduced NADPH---hemoprotein reductase] in the chloroplast. cytochrome P-450 reductase (EC 1.6.2.4), no gene assigned. KEGG R08551; MetaNetX MNXR150331. Probably in the ER; noother way to reduce this compound was found
- NADH + O2, oxygen + H+, proton + all-trans-Neurosporene => 2 H2O, water + NAD+ + Lycopene in the chloroplast. Neurosporene, hydrogen-donor:oxygen oxidoreductase (EC 1.3.5.6, 1.3.99.30), encoded by lcl_NC_029262.1_prot_XP_015646524.1_773. KEGG R04800; MetaNetX MNXR109125.
- Lycopene => gamma-carotene in the chloroplast. carotenoid beta-end group lyase (decyclizing) (EC 5.5.1.19), encoded by LOC4328572. Rhea 32219, 32220; KEGG R05341; MetaNetX MNXR145426.
- gamma-carotene => beta-Carotene in the chloroplast. carotenoid beta-end group lyase (decyclizing) (EC 5.5.1.19), encoded by LOC4328572. Rhea 32239, 32240; KEGG R03824; MetaNetX MNXR100063.
- O2, oxygen + 2 H+, proton + 2 Reduced ferredoxin + beta-Carotene => H2O, water + 2 Oxidized ferredoxin + beta-Cryptoxanthin in the chloroplast. beta-carotene,reduced ferredoxin [iron-sulfur] cluster:oxygen 3-oxidoreductase (EC 1.14.15.24), encoded by lcl_NC_029258.1_prot_XP_015628773.1_277 or lcl_NC_029259.1_prot_XP_015634148.1_2610 or lcl_NC_029265.1_prot_XP_015613806.1_1737. KEGG R07558; MetaNetX MNXR111179.
- O2, oxygen + 2 H+, proton + 2 Reduced ferredoxin + beta-Cryptoxanthin => H2O, water + 2 Oxidized ferredoxin + Zeaxanthin in the chloroplast. beta-cryptoxanthin,reduced ferredoxin [iron-sulfur] cluster:oxygen 3-oxidoreductase (EC 1.14.15.24), encoded by lcl_NC_029258.1_prot_XP_015628773.1_277 or lcl_NC_029259.1_prot_XP_015634148.1_2610 or lcl_NC_029265.1_prot_XP_015613806.1_1737. KEGG R07559; MetaNetX MNXR111180.
- O2, oxygen + 2 H+, proton + 2 Reduced ferredoxin + Zeaxanthin => H2O, water + 2 Oxidized ferredoxin + Antheraxanthin in the chloroplast. zeaxanthin,NADH:oxygen oxidoreductase (EC 1.14.15.21), encoded by LOC4335984. KEGG R06946; MetaNetX MNXR110670.
- O2, oxygen + 2 H+, proton + 2 Reduced ferredoxin + Antheraxanthin => H2O, water + 2 Oxidized ferredoxin + Violaxanthin in the chloroplast. zeaxanthin,NADH:oxygen oxidoreductase (EC 1.14.15.21), encoded by LOC4335984. KEGG R06947; MetaNetX MNXR110671.
- 2 O2, oxygen + 4 H+, proton + 4 Reduced ferredoxin + Zeaxanthin => 2 H2O, water + 4 Oxidized ferredoxin + Violaxanthin in the chloroplast. zeaxanthin,NADH:oxygen oxidoreductase (EC 1.14.15.21), encoded by LOC4335984. KEGG R10070; MetaNetX MNXR113453.
- 2 O2, oxygen + 4 H+, proton + 4 Reduced ferredoxin + beta-Carotene => 2 H2O, water + 4 Oxidized ferredoxin + Zeaxanthin in the chloroplast. beta-carotene,reduced ferredoxin [iron-sulfur] cluster:oxygen 3-oxidoreductase (EC 1.14.15.24), encoded by lcl_NC_029258.1_prot_XP_015628773.1_277 or lcl_NC_029259.1_prot_XP_015634148.1_2610 or lcl_NC_029265.1_prot_XP_015613806.1_1737. KEGG R09747; MetaNetX MNXR113157.
- all-trans-Neurosporene <=> alpha-Zeacarotene in the chloroplast. carotenoid psi-end group lyase (decyclizing); 5.5.1.18, encoded by LUT2 [AT5G57030]. KEGG R06960; MetaNetX MNXR110683.
- all-trans-Neurosporene <=> beta-Zeacarotene in the chloroplast. carotenoid beta-end group lyase (decyclizing); 5.5.1.19, encoded by LYC [AT3G10230]. Rhea 67976, 67977; KEGG R04801; MetaNetX MNXR109126.
- beta-Zeacarotene <=> 7,8-Dihydro-beta-carotene in the chloroplast. carotenoid beta-end group lyase (decyclizing); 5.5.1.19, encoded by LYC [AT3G10230]. Rhea 67980, 67981; KEGG R07856; MetaNetX MNXR111439.
- NAD+ + all-trans-Phytofluene => NADH + H+, proton + all-trans-zeta-Carotene in the chloroplast. 15-cis-phytoene:acceptor oxidoreductase (EC 1.3.5.5, 1.3.99.30), encoded by lcl_NC_029258.1_prot_XP_015633098.1_913 or lcl_NC_029258.1_prot_XP_015633100.1_914 or lcl_NC_029258.1_prot_XP_015633101.1_915. KEGG R04787; MetaNetX MNXR109116.

Genes: LOC4328572, LOC4331854, lcl_NC_029258.1_prot_XP_015633098.1_913, lcl_NC_029258.1_prot_XP_015633100.1_914, lcl_NC_029258.1_prot_XP_015633101.1_915, lcl_NC_029262.1_prot_XP_015646524.1_773, LOC4335984, lcl_NC_029258.1_prot_XP_015628773.1_277, lcl_NC_029259.1_prot_XP_015634148.1_2610, lcl_NC_029265.1_prot_XP_015613806.1_1737, LOC4342680, LOC4352846, LUT2, LYC, Z-ISO, PSY

Subsystem: Carotenoid metabolism